A KEGG organism pathway
Organism: Helicobacter pylori UM037 (Prokaryotes > Bacteria > Campylobacterota > Helicobacter)
Projected from a reference pathway through KEGG orthologs, so not all of it need apply to this organism.

## Interactions and regulation (reference wiring, genes placed by orthology)
- K750_05320 [acrA] binds K750_05325 [acrB].
- The complex of K750_05320 [acrA] + K750_05325 [acrB] binds K750_00930 [tolC]/K750_05315 [tolC].
- K750_01540 [lpxA] activates KDO2-lipid A.

## Genes
- K750_00070: lipid [K03760; EC 2.7.8.43]
- K750_06370: N-acetylmuramoyl-L-alanine amidase [K01448; EC 3.5.1.28]
- K750_03715: serine protease [K04771; EC 3.4.21.107]
- K750_01250: peptidylprolyl isomerase [K03767; EC 5.2.1.8]
- K750_05320: membrane protein [K03585]
- K750_05325: acriflavin resistance protein [K18138]
- K750_00930: lipase [K12340]
- K750_05315: membrane protein [K12340]
- K750_01540: UDP-N-acetylglucosamine acyltransferase [K00677; EC 2.3.1.129]

Name of this pathway: Cationic antimicrobial peptide (CAMP) resistance - Helicobacter pylori UM037
KEGG pathway hpyi01503
Class: Human Diseases > Drug resistance: antimicrobial

Cationic antimicrobial peptides (CAMPs) play an important role in host defense against microbial infection and are key components of the innate immune response. These are found among all classes of life ranging from prokaryotes to humans. In addition to the natural peptides, thousands of synthetic variants have been produced. CAMPs weaken the integrity of the bacterial inner and outer membranes and subsequently kill bacterial cells. On the other hand, bacteria have developed a number of mechanisms against CAMPs. These resistance mechanisms include decreased affinity to CAMPs by substitution of anionic cell surface constituents with cationic molecules; biosynthesis and crosslinking of cell envelope components; external trapping mechanisms that bind or neutralize the CAMPs by direct secretion of proteins, or the release of CAMPs binding molecules from the host cell surface; membrane efflux pumps; and production of peptidases.
